Pathway: Bacterial secretion system - Caulobacter sp. NIBR1757
KEGG pathway caub03070
Organism: Caulobacter sp. NIBR1757 (Prokaryotes > Bacteria > Alphaproteobacteria > Caulobacter)
Derived from the reference map by orthology, which does not show that the pathway is active here.
Only part of this genome's gene assignments is listed here.
Class: Environmental Information Processing > Membrane transport

Gram-negative bacteria secrete a wide range of proteins whose functions include biogenesis of organelles, such as pilli and flagella, nutrient acquisition, virulence, and efflux of drugs and other toxins. Six distinct secretion systems have been shown to mediate protein export through the inner and outer membranes of Gram-negative bacteria. These pathways are highly conserved throughout the Gram-negative bacterial species. In Gram-positive bacteria, secreted proteins are commonly translocated across the single membrane by the Sec pathway or the two-arginine (Tat) pathway.

Genes:
* gspD2 (AMEJIAPC_00542): general secretion pathway protein D [K02453]
* sctC_1 (AMEJIAPC_02954): general secretion pathway protein D [K02453]
* gspD (AMEJIAPC_03173): general secretion pathway protein D [K02453]
* epsF_1 (AMEJIAPC_00544): general secretion pathway protein F [K02455]
* epsG_1 (AMEJIAPC_00545): general secretion pathway protein G [K02456]
* epsG_2 (AMEJIAPC_02956): general secretion pathway protein G [K02456]
* xcpT (AMEJIAPC_03172): general secretion pathway protein G [K02456]
* xcpV (AMEJIAPC_00547): general secretion pathway protein I [K02458]
* xcpW (AMEJIAPC_00548): general secretion pathway protein J [K02459]
* xcpX (AMEJIAPC_00549): general secretion pathway protein K [K02460]
* secA (AMEJIAPC_03479): preprotein translocase subunit SecA [K03070; EC 7.4.2.8]
* secB (AMEJIAPC_00071): preprotein translocase subunit SecB [K03071]
* secE (AMEJIAPC_01025): preprotein translocase subunit SecE [K03073]
* secF (AMEJIAPC_02822): preprotein translocase subunit SecF [K03074]
* secY (AMEJIAPC_01734): preprotein translocase subunit SecY [K03076]
* ffh (AMEJIAPC_01389): signal recognition particle subunit SRP54 [K03106; EC 3.6.5.4]
* ftsY (AMEJIAPC_01419): fused signal recognition particle receptor [K03110]
* tatA (AMEJIAPC_01571): sec-independent protein translocase protein TatA [K03116]
* tatB (AMEJIAPC_01572): sec-independent protein translocase protein TatB [K03117]
* tatC (AMEJIAPC_01573): sec-independent protein translocase protein TatC [K03118]
* yidC (AMEJIAPC_00732): YidC/Oxa1 family membrane protein insertase [K03217]
* bepC (AMEJIAPC_01964): outer membrane protein [K12340]
